# Pantothenate and CoA biosynthesis - Prochlorococcus marinus MIT 9515
KEGG pathway pmc00770
Organism: Prochlorococcus marinus MIT 9515 (Prokaryotes > Bacteria > Cyanobacteriota > Prochlorococcus)
Genes are placed on KEGG's reference pathway by orthology. The organism may not use every step.
Class: Metabolism > Metabolism of cofactors and vitamins

[Coenzyme A biosynthesis, pantothenate => CoA (module M00120, complete in this genome)]
1. Pantothenate => D-4'-Phosphopantothenate. ATP + Pantothenate <=> ADP + D-4'-Phosphopantothenate (R03018, EC 2.7.1.33). Catalysed by type III pantothenate kinase: P9515_00901.
2. D-4'-Phosphopantothenate => (R)-4'-Phosphopantothenoyl-L-cysteine. CTP + D-4'-Phosphopantothenate + L-Cysteine <=> CMP + Diphosphate + (R)-4'-Phosphopantothenoyl-L-cysteine (R04231, EC 6.3.2.5). Catalysed by phosphopantothenoylcysteine decarboxylase / phosphopantothenate---cysteine ligase: dfp (P9515_02611).
3. (R)-4'-Phosphopantothenoyl-L-cysteine => Pantetheine 4'-phosphate. (R)-4'-Phosphopantothenoyl-L-cysteine <=> Pantetheine 4'-phosphate + CO2 (R03269, EC 4.1.1.36). Catalysed by phosphopantothenoylcysteine decarboxylase / phosphopantothenate---cysteine ligase: dfp.
4. Pantetheine 4'-phosphate <=> Dephospho-CoA. ATP + Pantetheine 4'-phosphate <=> Diphosphate + Dephospho-CoA (R03035, EC 2.7.7.3). Catalysed by pantetheine-phosphate adenylyltransferase: coaD (P9515_09661).
5. Dephospho-CoA => CoA. ATP + Dephospho-CoA <=> ADP + CoA (R00130, EC 2.7.1.24). Catalysed by dephospho-CoA kinase: coaE (P9515_00561).

[Pantothenate biosynthesis, valine/L-aspartate => pantothenate (module M00119, partly present)]
1. L-Valine <=> 3-Methyl-2-oxobutanoic acid. L-Valine + 2-Oxoglutarate <=> 3-Methyl-2-oxobutanoic acid + L-Glutamate (R01214, EC 2.6.1.42). Catalysed by branched-chain amino acid aminotransferase: ilvE (P9515_09601).
2. 3-Methyl-2-oxobutanoic acid => 2-Dehydropantoate. 5,10-Methylenetetrahydrofolate + 3-Methyl-2-oxobutanoic acid + H2O <=> Tetrahydrofolate + 2-Dehydropantoate (R01226, EC 2.1.2.11). Catalysed by 3-methyl-2-oxobutanoate hydroxymethyltransferase: panB (P9515_14711).
3. 2-Dehydropantoate <=> (R)-Pantoate. Reaction R02472. No gene is listed for this step.
4. New starting compound: L-Aspartate => beta-Alanine. Reaction R00489. No gene is listed for this step.
5. (R)-Pantoate + beta-Alanine => Pantothenate. ATP + (R)-Pantoate + beta-Alanine <=> AMP + Diphosphate + Pantothenate (R02473, EC 6.3.2.1). Catalysed by pantoate ligase / CMP/dCMP kinase: cmk (P9515_17771).

[Further reactions]
* 3-Aminopropanal => beta-Alanine. 3-Aminopropanal + NAD+ + H2O <=> beta-Alanine + NADH + H+ (R00904, EC 1.2.1.3). Catalysed by aldehyde dehydrogenase (NAD+): P9515_03631.
* CoA + Apo-[acyl-carrier protein] => Acyl-carrier protein + Adenosine 3',5'-bisphosphate. CoA + Apo-[acyl-carrier protein] <=> Adenosine 3',5'-bisphosphate + Acyl-carrier protein (R01625, EC 2.7.8.-). Catalysed by 4'-phosphopantetheinyl transferase: P9515_00881.
* Pyruvate => (S)-2-Acetolactate. (S)-2-Acetolactate + CO2 <=> 2 Pyruvate (R00226, EC 2.2.1.6). Catalysed by acetolactate synthase I/II/III large subunit: ilvB (P9515_05901); acetolactate synthase I/III small subunit: ilvN (P9515_13211).
* (S)-2-Acetolactate => (R)-2,3-Dihydroxy-3-methylbutanoate. (R)-2,3-Dihydroxy-3-methylbutanoate + NADP+ <=> (S)-2-Acetolactate + NADPH + H+ (R04439, EC 1.1.1.86). Catalysed by ketol-acid reductoisomerase: ilvC (P9515_14761).
* (R)-2,3-Dihydroxy-3-methylbutanoate => 3-Methyl-2-oxobutanoic acid. (R)-2,3-Dihydroxy-3-methylbutanoate <=> 3-Methyl-2-oxobutanoic acid + H2O (R04441, EC 4.2.1.9). Catalysed by dihydroxy-acid dehydratase: ilvD (P9515_08091).
* Pantetheine => Pantetheine 4'-phosphate. ATP + Pantetheine <=> ADP + Pantetheine 4'-phosphate (R02971, EC 2.7.1.33). Catalysed by type III pantothenate kinase: P9515_00901.
* N-((R)-Pantothenoyl)-L-cysteine => (R)-4'-Phosphopantothenoyl-L-cysteine. ATP + N-((R)-Pantothenoyl)-L-cysteine <=> ADP + (R)-4'-Phosphopantothenoyl-L-cysteine (R04391, EC 2.7.1.33). Catalysed by type III pantothenate kinase: P9515_00901.

[Modules complete in this genome]
* Valine/isoleucine biosynthesis, pyruvate => valine / 2-oxobutanoate => isoleucine (M00019)
* Coenzyme A biosynthesis, pantothenate => CoA (M00120)
